AGORA2 Escherichia coli KTE225: Vitamin B12 metabolism
Organism: Escherichia coli KTE225
21 reactions and 16 genes.

1. adenosylcobinamide amidohydrolase, EC 3.5.1.90
   adenosyl-cobyric acid + 1-Aminopropan-2-ol <=> Adenosyl cobinamide + H2O  (cytosol)
   Genes: WP_001307158.1

2. Adenosyl cobinamide kinase, EC 2.7.1.156
   Adenosyl cobinamide + ATP => Adenosyl cobinamide phosphate + ADP + H+  (cytosol)
   Genes: A17O_RS07355 or (A17O_RS17860 or WP_000951845.1)

3. Adenosyl cobinamide phosphate guanyltransferase, EC 2.7.1.156
   Adenosyl cobinamide phosphate + GTP + H+ => Adenosine-GDP-cobinamide + Diphosphate  (cytosol)
   Genes: 1181771.3.3517_35.peg

4. Adenosylcobalamin 5-phosphate synthase, EC 3.1.3.73
   Adenosine-GDP-cobinamide + N1-(alpha-D-ribosyl)-5,6-dimethylbenzimidazole => Adenosylcobalamin + GMP + H+  (cytosol)
   Genes: 1181771.3.3516_37.peg

5. cob(I)alamin adenosyltransferase, EC 2.5.1.17
   ATP + Cob(I)alamin + H+ <=> Adenosylcobalamin + triphosphate(5-)  (cytosol)

6. Cobinamide adenyltransferase, EC 2.5.1.17
   ATP + Cobinamide + H+ <=> Adenosyl cobinamide + triphosphate(5-)  (cytosol)
   Genes: A17O_RS14275 or A17O_RS11130

7. Adenosyl cobinamide kinase (GTP), EC 2.7.1.156
   Adenosyl cobinamide + GTP => Adenosyl cobinamide phosphate + GDP + H+  (cytosol)
   Genes: A17O_RS07355 or (WP_000951845.1 or A17O_RS17860)

8. adenosylcobinamide-phosphate synthase, EC 6.3.1.10
   adenosyl-cobyric acid + 1-Aminopropan-2-ol + ATP => Adenosyl cobinamide + ADP + H+ + phosphate  (cytosol)
   Genes: 1181771.3.2458.peg

9. adenosylcobinamide-phosphate synthase, EC 6.3.1.10
   adenosyl-cobyric acid + D-1-Aminopropan-2-ol O-phosphate + ATP => Adenosyl cobinamide phosphate + ADP + H+ + phosphate  (cytosol)
   Genes: 1181771.3.2458.peg

10. precorrin-4 C11-methyltransferase, EC 2.1.1.133
   S-Adenosyl-L-methionine + cobalt-precorrin 4 => S-Adenosyl-L-homocysteine + cobalt-precorrin 5 + H+  (cytosol)

11. S adenosyl L methionine precorrin 1 C methyltransferase
   S-Adenosyl-L-methionine + Precorrin 1 <=> S-Adenosyl-L-homocysteine + dihydrosirohydrochlorin  (cytosol)
   Genes: A17O_RS23725

12. S adenosyl L methionine uroporphyrinogen III C methyltransferase
   S-Adenosyl-L-methionine + Uroporphyrinogen III <=> S-Adenosyl-L-homocysteine + H+ + Precorrin 1  (cytosol)
   Genes: A17O_RS23725

13. sirohydrochlorin dehydrogenase (NAD), EC 1.3.1.76, 2.1.1.107
   dihydrosirohydrochlorin + NAD+ => H+ + NADH + sirohydrochlorin  (cytosol)
   Genes: 1181771.3.83_1_2.peg or 1181771.3.83_1_2.peg

14. sirohydrochlorin ferrochelatase, EC 2.1.1.107, 1.3.1.76, 4.99.1.4
   Fe2+ + sirohydrochlorin => 3 H+ + Siroheme  (cytosol)
   Genes: A17O_RS23725

15. precorrin-5 C1-methyltransferase, EC 2.1.1.-
   S-Adenosyl-L-methionine + cobalt-precorrin 5 + H2O => Acetaldehyde + S-Adenosyl-L-homocysteine + cobalt-precorrin 6 + H+  (cytosol)

16. Oxygen Independent coproporphyrinogen-III oxidase, EC 1.3.99.22
   2 S-Adenosyl-L-methionine + Coproporphyrinogen III => 2 CO2 + 2 5-Deoxyadenosine + 2 L-methionine + Protoporphyrinogen IX  (cytosol)
   Genes: A17O_RS21060

17. protoporphyrinogen oxidase (anaerobic), EC 1.3.3.4
   3 Fumarate + Protoporphyrinogen IX => Protoporphyrin + 3 Succinate  (cytosol)
   Genes: A17O_RS21120

18. cob(II)yrinic acid a,c-diamide reductase, EC 1.16.8.1
   2 Cob(II)yrinate a,c diamide + NADH => 2 Cob(I)yrinate a,c diamide + H+ + NAD+  (cytosol)

19. cob(I)yrinic acid a,c-diamide adenosyltransferase, EC 2.5.1.17
   ATP + Cob(I)yrinate a,c diamide + H+ => Adenosyl cobyrinate diamide + triphosphate(5-)  (cytosol)
   Genes: 1181771.3.2068_31.peg or 1181771.3.2744_29.peg

20. L threonine kinase, EC 2.7.1.177
   ATP + L-threonine => ADP + H+ + L-Threonine O-3-phosphate  (cytosol)

21. alpha-ribazole 5-phosphate phosphatase, EC 3.1.3.-
   N1-(5-Phospho-alpha-D-ribosyl)-5,6-dimethylbenzimidazole + H2O => phosphate + N1-(alpha-D-ribosyl)-5,6-dimethylbenzimidazole  (cytosol)
   Genes: A17O_RS14670

Genes: 1181771.3.3517_35.peg, WP_001307158.1, 1181771.3.2458.peg, A17O_RS07355, A17O_RS17860, WP_000951845.1, 1181771.3.3516_37.peg, A17O_RS14275, A17O_RS11130, A17O_RS21060, 1181771.3.2068_31.peg, 1181771.3.2744_29.peg, A17O_RS23725, A17O_RS21120, A17O_RS14670, 1181771.3.83_1_2.peg